Ectocarpus_Saccharina_orthofinder (natJimenez/eukaryo_methods): adenosine nucleotides degradation I
Organism: an organism or community that the file does not name
7 reactions and 12 genes.

- H+ + H2O + AMP -> IMP + ammonium in the cytosol. AMP deaminase, encoded by (CBJ34012.1) or (CBJ34009.1).
- IMP + H2O + NAD+ <-> XMP + NADH + H+ in the cytosol. IMP dehydrogenase, encoded by (CBN77425.1) or (CBJ32309.1).
- XMP + H2O -> phosphate + xanthosine in the cytosol. XMP phosphohydrolase, encoded by (CBJ31845.1) or (CBN74019.1) or (CBJ29965.1) or (CBJ31960.1) or (CBN75751.1).
- xanthosine + H2O -> D-ribofuranose + xanthine in the cytosol. purine nucleosidase, encoded by CBN75513.1.
- H2O + xanthine + NAD+ <-> urate + NADH + H+ in the cytosol. xanthine:NAD+ oxidoreductase, encoded by CBJ27196.1 and CBJ27195.1.
- IMP + H2O -> phosphate + inosine in the cytosol. inosine-5'-phosphate phosphohydrolase, encoded by (CBJ31845.1) or (CBN74019.1) or (CBJ29965.1) or (CBJ31960.1) or (CBN75751.1).
- hypoxanthine + NAD+ + H2O -> xanthine + NADH + H+ in the cytosol. hypoxanthine hydroxylase, encoded by CBJ27196.1 and CBJ27195.1.